# Cardiolipin Biosynthesis CL(14:1(9Z)/18:2(9Z,12Z)/20:0/20:4(8Z,11Z,14Z,17Z)) (SMP0097562, PW098585)

Organism: Drosophila melanogaster
Category: Metabolite Pathway / Metabolic

## Summary
Cardiolipin (CL) is an important component of the inner mitochondrial membrane where it constitutes about 20% of the total lipid composition. It is essential for the optimal function of numerous enzymes that are involved in mitochondrial energy metabolism (Wikipedia). Cardiolipin biosynthesis occurs mainly in the mitochondria, but there also exists an alternative synthesis route for CDP-diacylglycerol that takes place in the endoplasmic reticulum. This second route may supplement this pathway. All membrane-localized enzymes are coloured dark green in the image. First, dihydroxyacetone phosphate (or glycerone phosphate) from glycolysis is used by the cytosolic enzyme glycerol-3-phosphate dehydrogenase [NAD(+)] to synthesize sn-glycerol 3-phosphate. Second, the mitochondrial outer membrane enzyme glycerol-3-phosphate acyltransferase esterifies an acyl-group to the sn-1 position of sn-glycerol 3-phosphate to form 1-acyl-sn-glycerol 3-phosphate (lysophosphatidic acid or LPA). Third, the enzyme 1-acyl-sn-glycerol-3-phosphate acyltransferase converts LPA into phosphatidic acid (PA or 1,2-diacyl-sn-glycerol 3-phosphate) by esterifying an acyl-group to the sn-2 position of the glycerol backbone. PA is then transferred to the inner mitochondrial membrane to continue cardiolipin synthesis. Fourth, magnesium-dependent phosphatidate cytidylyltransferase catalyzes the conversion of PA into CDP-diacylglycerol. Fifth, CDP-diacylglycerol--glycerol-3-phosphate 3-phosphatidyltransferase synthesizes phosphatidylglycerophosphate (PGP). Sixth, phosphatidylglycerophosphatase and protein-tyrosine phosphatase dephosphorylates PGP to form phosphatidylglycerol (PG). Last, cardiolipin synthase catalyzes the synthesis of cardiolipin by transferring a phosphatidyl group from a second CDP-diacylglycerol to PG. It requires a divalent metal cation cofactor.

## Reactions
1. NADH + Dihydroxyacetone phosphate + Hydrogen Ion => NAD + Glycerol 3-phosphate; catalysed by Glycerol-3-phosphate dehydrogenase [NAD(+)], cytoplasmic (Gpdh)
2. Myristoleoyl-CoA + Glycerol 3-phosphate => Coenzyme A + LPA(14:1(9Z)/0:0); catalysed by BcDNA.GH07066 (mino)
3. Linoleoyl-CoA + LPA(14:1(9Z)/0:0) => Coenzyme A + PA(14:1(9Z)/18:2(9Z,12Z)); catalysed by 1-acyl-sn-glycerol-3-phosphate acyltransferase (Agpat1)
4. Transport: PA(14:1(9Z)/18:2(9Z,12Z)) [Mitochondrial Outer Membrane] => PA(14:1(9Z)/18:2(9Z,12Z)) [Mitochondrial Inner Membrane]
5. Cytidine triphosphate + PA(14:1(9Z)/18:2(9Z,12Z)) => CDP-DG(14:1(9Z)/18:2(9Z,12Z)) + Pyrophosphate; catalysed by Phosphatidate cytidylyltransferase (CdsA-RA); EC 2.7.7.41
6. CDP-DG(14:1(9Z)/18:2(9Z,12Z)) + Glycerol 3-phosphate => Cytidine monophosphate + PGP(14:1(9Z)/18:2(9Z,12Z)); catalysed by CDP-diacylglycerol--glycerol-3-phosphate 3-phosphatidyltransferase (PL D); EC 2.7.8.5
7. Water + PGP(14:1(9Z)/18:2(9Z,12Z)) => PG(14:1(9Z)/18:2(9Z,12Z)) + Phosphate; catalysed by Phosphatidylglycerophosphatase and protein-tyrosine phosphatase 1 (PTPMT1)
8. CDP-DG(20:0/20:4(8Z,11Z,14Z,17Z)) + PG(14:1(9Z)/18:2(9Z,12Z)) => Cytidine monophosphate + CL(14:1(9Z)/18:2(9Z,12Z)/20:0/20:4(8Z,11Z,14Z,17Z)); catalysed by Probable cardiolipin synthase (CMP-forming) (CLS)

## Linked pathways
Glycolysis via Dihydroxyacetone phosphate

## Proteins
Phosphatidate cytidylyltransferase (CdsA-RA, B6IDT4); BcDNA.GH07066 (mino, Q9Y137); 1-acyl-sn-glycerol-3-phosphate acyltransferase (Agpat1, Q9VYJ4); Glycerol-3-phosphate dehydrogenase [NAD(+)], cytoplasmic (Gpdh, Q9VML0); CDP-diacylglycerol--glycerol-3-phosphate 3-phosphatidyltransferase (PL D, Q9VE36); Phosphatidylglycerophosphatase and protein-tyrosine phosphatase 1 (PTPMT1, Q9VCI6); Probable cardiolipin synthase (CMP-forming) (CLS, Q9VBN4)

## Metabolites
CDP-DG(14:1(9Z)/18:2(9Z,12Z)); CDP-DG(20:0/20:4(8Z,11Z,14Z,17Z)); CL(14:1(9Z)/18:2(9Z,12Z)/20:0/20:4(8Z,11Z,14Z,17Z)); Coenzyme A; Cytidine monophosphate; Cytidine triphosphate; Dihydroxyacetone phosphate; Glycerol 3-phosphate; Hydrogen Ion; LPA(14:1(9Z)/0:0); Linoleoyl-CoA; Myristoleoyl-CoA; NAD; NADH; PA(14:1(9Z)/18:2(9Z,12Z)); PG(14:1(9Z)/18:2(9Z,12Z)); PGP(14:1(9Z)/18:2(9Z,12Z)); Phosphate; Pyrophosphate; Water

## References
PMID 21676256, PMID 22409430, PMID 21985965, PMID 10731132, PMID 12537568, PMID 12537572